Carnitine shuttle (cytosolic) in Homo sapiens (part 2 of 2)
Subsystem of ecModel (SysBioChalmers/EnzymeConstrained_humanModels), a genome-scale metabolic model of Homo sapiens. It holds 440 reactions and 3 genes.

- 0.0057438 prot_Q8TCG5 [extracellular] + pmet_HMR_2746_REV [cytosol] -> CoA [cytosol] + gamma-linolenoylcarnitine [cytosol]. (reversible) (No2), encoded by CPT1C.
- 0.0057438 prot_Q92523 [extracellular] + pmet_HMR_2746_REV [cytosol] -> CoA [cytosol] + gamma-linolenoylcarnitine [cytosol]. (reversible) (No3), encoded by CPT1B.
- 0.0057438 prot_Q8TCG5 [extracellular] + pmet_HMR_2742 [cytosol] -> L-carnitine [cytosol] + linoleoyl-CoA [cytosol]. (No2), encoded by CPT1C.
- 0.0057438 prot_Q92523 [extracellular] + pmet_HMR_2742 [cytosol] -> L-carnitine [cytosol] + linoleoyl-CoA [cytosol]. (No3), encoded by CPT1B.
- 0.0057438 prot_Q8TCG5 [extracellular] + pmet_HMR_2742_REV [cytosol] -> CoA [cytosol] + linoleic-carnitine [cytosol]. (reversible) (No2), encoded by CPT1C.
- 0.0057438 prot_Q92523 [extracellular] + pmet_HMR_2742_REV [cytosol] -> CoA [cytosol] + linoleic-carnitine [cytosol]. (reversible) (No3), encoded by CPT1B.
- 0.0057438 prot_Q8TCG5 [extracellular] + pmet_HMR_2711 [cytosol] -> L-carnitine [cytosol] + linolenoyl-CoA [cytosol]. (No2), encoded by CPT1C.
- 0.0057438 prot_Q92523 [extracellular] + pmet_HMR_2711 [cytosol] -> L-carnitine [cytosol] + linolenoyl-CoA [cytosol]. (No3), encoded by CPT1B.
- 0.0057438 prot_Q8TCG5 [extracellular] + pmet_HMR_2711_REV [cytosol] -> CoA [cytosol] + octadecatrienoylcarnitine [cytosol]. (reversible) (No2), encoded by CPT1C.
- 0.0057438 prot_Q92523 [extracellular] + pmet_HMR_2711_REV [cytosol] -> CoA [cytosol] + octadecatrienoylcarnitine [cytosol]. (reversible) (No3), encoded by CPT1B.
- 0.0057438 prot_Q8TCG5 [extracellular] + pmet_HMR_2702 [cytosol] -> docosanoyl-CoA [cytosol] + L-carnitine [cytosol]. (No2), encoded by CPT1C.
- 0.0057438 prot_Q92523 [extracellular] + pmet_HMR_2702 [cytosol] -> docosanoyl-CoA [cytosol] + L-carnitine [cytosol]. (No3), encoded by CPT1B.
- 0.0057438 prot_Q8TCG5 [extracellular] + pmet_HMR_2702_REV [cytosol] -> CoA [cytosol] + docosanoylcarnitine [cytosol]. (reversible) (No2), encoded by CPT1C.
- 0.0057438 prot_Q92523 [extracellular] + pmet_HMR_2702_REV [cytosol] -> CoA [cytosol] + docosanoylcarnitine [cytosol]. (reversible) (No3), encoded by CPT1B.
- 0.0057438 prot_Q8TCG5 [extracellular] + pmet_HMR_2699 [cytosol] -> heneicosanoyl-CoA [cytosol] + L-carnitine [cytosol]. (No2), encoded by CPT1C.
- 0.0057438 prot_Q92523 [extracellular] + pmet_HMR_2699 [cytosol] -> heneicosanoyl-CoA [cytosol] + L-carnitine [cytosol]. (No3), encoded by CPT1B.
- 0.0057438 prot_Q8TCG5 [extracellular] + pmet_HMR_2699_REV [cytosol] -> CoA [cytosol] + heneicosanoylcarnitine [cytosol]. (reversible) (No2), encoded by CPT1C.
- 0.0057438 prot_Q92523 [extracellular] + pmet_HMR_2699_REV [cytosol] -> CoA [cytosol] + heneicosanoylcarnitine [cytosol]. (reversible) (No3), encoded by CPT1B.
- 0.0057438 prot_Q8TCG5 [extracellular] + pmet_HMR_2678 [cytosol] -> eicosanoyl-CoA [cytosol] + L-carnitine [cytosol]. (No2), encoded by CPT1C.
- 0.0057438 prot_Q92523 [extracellular] + pmet_HMR_2678 [cytosol] -> eicosanoyl-CoA [cytosol] + L-carnitine [cytosol]. (No3), encoded by CPT1B.
- 0.0057438 prot_Q8TCG5 [extracellular] + pmet_HMR_2678_REV [cytosol] -> CoA [cytosol] + eicosanoylcarnitine [cytosol]. (reversible) (No2), encoded by CPT1C.
- 0.0057438 prot_Q92523 [extracellular] + pmet_HMR_2678_REV [cytosol] -> CoA [cytosol] + eicosanoylcarnitine [cytosol]. (reversible) (No3), encoded by CPT1B.
- 0.0057438 prot_Q8TCG5 [extracellular] + pmet_HMR_2675 [cytosol] -> L-carnitine [cytosol] + nonadecanoyl-CoA [cytosol]. (No2), encoded by CPT1C.
- 0.0057438 prot_Q92523 [extracellular] + pmet_HMR_2675 [cytosol] -> L-carnitine [cytosol] + nonadecanoyl-CoA [cytosol]. (No3), encoded by CPT1B.
- 0.0057438 prot_Q8TCG5 [extracellular] + pmet_HMR_2675_REV [cytosol] -> CoA [cytosol] + nonadecanoylcarnitine [cytosol]. (reversible) (No2), encoded by CPT1C.
- 0.0057438 prot_Q92523 [extracellular] + pmet_HMR_2675_REV [cytosol] -> CoA [cytosol] + nonadecanoylcarnitine [cytosol]. (reversible) (No3), encoded by CPT1B.
- 0.0057438 prot_Q8TCG5 [extracellular] + pmet_HMR_2663 [cytosol] -> L-carnitine [cytosol] + oleoyl-CoA [cytosol]. (No2), encoded by CPT1C.
- 0.0057438 prot_Q92523 [extracellular] + pmet_HMR_2663 [cytosol] -> L-carnitine [cytosol] + oleoyl-CoA [cytosol]. (No3), encoded by CPT1B.
- 0.0057438 prot_Q8TCG5 [extracellular] + pmet_HMR_2663_REV [cytosol] -> CoA [cytosol] + L-oleoylcarnitine [cytosol]. (reversible) (No2), encoded by CPT1C.
- 0.0057438 prot_Q92523 [extracellular] + pmet_HMR_2663_REV [cytosol] -> CoA [cytosol] + L-oleoylcarnitine [cytosol]. (reversible) (No3), encoded by CPT1B.
- 0.0057438 prot_Q8TCG5 [extracellular] + pmet_HMR_2660 [cytosol] -> cis-vaccenoyl-CoA [cytosol] + L-carnitine [cytosol]. (No2), encoded by CPT1C.
- 0.0057438 prot_Q92523 [extracellular] + pmet_HMR_2660 [cytosol] -> cis-vaccenoyl-CoA [cytosol] + L-carnitine [cytosol]. (No3), encoded by CPT1B.
- 0.0057438 prot_Q8TCG5 [extracellular] + pmet_HMR_2660_REV [cytosol] -> CoA [cytosol] + octadecenoylcarnitine(7) [cytosol]. (reversible) (No2), encoded by CPT1C.
- 0.0057438 prot_Q92523 [extracellular] + pmet_HMR_2660_REV [cytosol] -> CoA [cytosol] + octadecenoylcarnitine(7) [cytosol]. (reversible) (No3), encoded by CPT1B.
- 0.0057438 prot_Q8TCG5 [extracellular] + pmet_HMR_2654 [cytosol] -> L-carnitine [cytosol] + stearoyl-CoA [cytosol]. (No2), encoded by CPT1C.
- 0.0057438 prot_Q92523 [extracellular] + pmet_HMR_2654 [cytosol] -> L-carnitine [cytosol] + stearoyl-CoA [cytosol]. (No3), encoded by CPT1B.
- 0.0057438 prot_Q8TCG5 [extracellular] + pmet_HMR_2654_REV [cytosol] -> CoA [cytosol] + stearoylcarnitine [cytosol]. (reversible) (No2), encoded by CPT1C.
- 0.0057438 prot_Q92523 [extracellular] + pmet_HMR_2654_REV [cytosol] -> CoA [cytosol] + stearoylcarnitine [cytosol]. (reversible) (No3), encoded by CPT1B.
- 0.0057438 prot_Q8TCG5 [extracellular] + pmet_HMR_2642 [cytosol] -> heptadecanoyl-CoA [cytosol] + L-carnitine [cytosol]. (No2), encoded by CPT1C.
- 0.0057438 prot_Q92523 [extracellular] + pmet_HMR_2642 [cytosol] -> heptadecanoyl-CoA [cytosol] + L-carnitine [cytosol]. (No3), encoded by CPT1B.
- 0.0057438 prot_Q8TCG5 [extracellular] + pmet_HMR_2642_REV [cytosol] -> CoA [cytosol] + heptadecanoylcarnitine [cytosol]. (reversible) (No2), encoded by CPT1C.
- 0.0057438 prot_Q92523 [extracellular] + pmet_HMR_2642_REV [cytosol] -> CoA [cytosol] + heptadecanoylcarnitine [cytosol]. (reversible) (No3), encoded by CPT1B.
- 0.0057438 prot_Q8TCG5 [extracellular] + pmet_HMR_2636 [cytosol] -> L-carnitine [cytosol] + palmitoleoyl-CoA [cytosol]. (No2), encoded by CPT1C.
- 0.0057438 prot_Q92523 [extracellular] + pmet_HMR_2636 [cytosol] -> L-carnitine [cytosol] + palmitoleoyl-CoA [cytosol]. (No3), encoded by CPT1B.
- 0.0057438 prot_Q8TCG5 [extracellular] + pmet_HMR_2636_REV [cytosol] -> CoA [cytosol] + palmitoleoyl-carnitine [cytosol]. (reversible) (No2), encoded by CPT1C.
- 0.0057438 prot_Q92523 [extracellular] + pmet_HMR_2636_REV [cytosol] -> CoA [cytosol] + palmitoleoyl-carnitine [cytosol]. (reversible) (No3), encoded by CPT1B.
- 0.0057438 prot_Q8TCG5 [extracellular] + pmet_HMR_2626 [cytosol] -> L-carnitine [cytosol] + palmitoyl-CoA [cytosol]. (No2), encoded by CPT1C.
- 0.0057438 prot_Q92523 [extracellular] + pmet_HMR_2626 [cytosol] -> L-carnitine [cytosol] + palmitoyl-CoA [cytosol]. (No3), encoded by CPT1B.
- 0.0057438 prot_Q8TCG5 [extracellular] + pmet_HMR_2626_REV [cytosol] -> CoA [cytosol] + L-palmitoylcarnitine [cytosol]. (reversible) (No2), encoded by CPT1C.
- 0.0057438 prot_Q92523 [extracellular] + pmet_HMR_2626_REV [cytosol] -> CoA [cytosol] + L-palmitoylcarnitine [cytosol]. (reversible) (No3), encoded by CPT1B.
- 0.0057438 prot_Q8TCG5 [extracellular] + pmet_HMR_2623 [cytosol] -> L-carnitine [cytosol] + pentadecanoyl-CoA [cytosol]. (No2), encoded by CPT1C.
- 0.0057438 prot_Q92523 [extracellular] + pmet_HMR_2623 [cytosol] -> L-carnitine [cytosol] + pentadecanoyl-CoA [cytosol]. (No3), encoded by CPT1B.
- 0.0057438 prot_Q8TCG5 [extracellular] + pmet_HMR_2623_REV [cytosol] -> CoA [cytosol] + pentadecanoylcarnitine [cytosol]. (reversible) (No2), encoded by CPT1C.
- 0.0057438 prot_Q92523 [extracellular] + pmet_HMR_2623_REV [cytosol] -> CoA [cytosol] + pentadecanoylcarnitine [cytosol]. (reversible) (No3), encoded by CPT1B.
- 0.0057438 prot_Q8TCG5 [extracellular] + pmet_HMR_2608 [cytosol] -> L-carnitine [cytosol] + myristoyl-CoA [cytosol]. (No2), encoded by CPT1C.
- 0.0057438 prot_Q92523 [extracellular] + pmet_HMR_2608 [cytosol] -> L-carnitine [cytosol] + myristoyl-CoA [cytosol]. (No3), encoded by CPT1B.
- 0.0057438 prot_Q8TCG5 [extracellular] + pmet_HMR_2608_REV [cytosol] -> CoA [cytosol] + tetradecanoylcarnitine [cytosol]. (reversible) (No2), encoded by CPT1C.
- 0.0057438 prot_Q92523 [extracellular] + pmet_HMR_2608_REV [cytosol] -> CoA [cytosol] + tetradecanoylcarnitine [cytosol]. (reversible) (No3), encoded by CPT1B.
- 0.0057438 prot_Q8TCG5 [extracellular] + pmet_HMR_2605 [cytosol] -> L-carnitine [cytosol] + tridecanoyl-CoA [cytosol]. (No2), encoded by CPT1C.
- 0.0057438 prot_Q92523 [extracellular] + pmet_HMR_2605 [cytosol] -> L-carnitine [cytosol] + tridecanoyl-CoA [cytosol]. (No3), encoded by CPT1B.
- 0.0057438 prot_Q8TCG5 [extracellular] + pmet_HMR_2605_REV [cytosol] -> CoA [cytosol] + tridecanoylcarnitine [cytosol]. (reversible) (No2), encoded by CPT1C.
- 0.0057438 prot_Q92523 [extracellular] + pmet_HMR_2605_REV [cytosol] -> CoA [cytosol] + tridecanoylcarnitine [cytosol]. (reversible) (No3), encoded by CPT1B.
- 0.0057438 prot_Q8TCG5 [extracellular] + pmet_HMR_2602 [cytosol] -> lauroyl-CoA [cytosol] + L-carnitine [cytosol]. (No2), encoded by CPT1C.
- 0.0057438 prot_Q92523 [extracellular] + pmet_HMR_2602 [cytosol] -> lauroyl-CoA [cytosol] + L-carnitine [cytosol]. (No3), encoded by CPT1B.
- 0.0057438 prot_Q8TCG5 [extracellular] + pmet_HMR_2602_REV [cytosol] -> CoA [cytosol] + dodecanoylcarnitine [cytosol]. (reversible) (No2), encoded by CPT1C.
- 0.0057438 prot_Q92523 [extracellular] + pmet_HMR_2602_REV [cytosol] -> CoA [cytosol] + dodecanoylcarnitine [cytosol]. (reversible) (No3), encoded by CPT1B.
- 0.0057438 prot_Q8TCG5 [extracellular] + pmet_HMR_2599 [cytosol] -> L-carnitine [cytosol] + malonyl-CoA [cytosol]. (No2), encoded by CPT1C.
- 0.0057438 prot_Q92523 [extracellular] + pmet_HMR_2599 [cytosol] -> L-carnitine [cytosol] + malonyl-CoA [cytosol]. (No3), encoded by CPT1B.
- 0.0057438 prot_Q8TCG5 [extracellular] + pmet_HMR_2599_REV [cytosol] -> CoA [cytosol] + malonyl-carnitin [cytosol]. (reversible) (No2), encoded by CPT1C.
- 0.0057438 prot_Q92523 [extracellular] + pmet_HMR_2599_REV [cytosol] -> CoA [cytosol] + malonyl-carnitin [cytosol]. (reversible) (No3), encoded by CPT1B.
- 0.0057438 prot_Q8TCG5 [extracellular] + pmet_HMR_2594 [cytosol] -> L-carnitine [cytosol] + propanoyl-CoA [cytosol]. (No2), encoded by CPT1C.
- 0.0057438 prot_Q92523 [extracellular] + pmet_HMR_2594 [cytosol] -> L-carnitine [cytosol] + propanoyl-CoA [cytosol]. (No3), encoded by CPT1B.
- 0.0057438 prot_Q8TCG5 [extracellular] + pmet_HMR_2594_REV [cytosol] -> CoA [cytosol] + O-propanoylcarnitine [cytosol]. (reversible) (No2), encoded by CPT1C.
- 0.0057438 prot_Q92523 [extracellular] + pmet_HMR_2594_REV [cytosol] -> CoA [cytosol] + O-propanoylcarnitine [cytosol]. (reversible) (No3), encoded by CPT1B.
- 0.0057438 prot_Q8TCG5 [extracellular] + pmet_HMR_2591 [cytosol] -> acetyl-CoA [cytosol] + L-carnitine [cytosol]. (No2), encoded by CPT1C.
- 0.0057438 prot_Q92523 [extracellular] + pmet_HMR_2591 [cytosol] -> acetyl-CoA [cytosol] + L-carnitine [cytosol]. (No3), encoded by CPT1B.
- 0.0057438 prot_Q8TCG5 [extracellular] + pmet_HMR_2591_REV [cytosol] -> CoA [cytosol] + O-acetylcarnitine [cytosol]. (reversible) (No2), encoded by CPT1C.
- 0.0057438 prot_Q92523 [extracellular] + pmet_HMR_2591_REV [cytosol] -> CoA [cytosol] + O-acetylcarnitine [cytosol]. (reversible) (No3), encoded by CPT1B.
- 0.0057438 prot_Q8TCG5 [extracellular] + pmet_HMR_2877_REV [cytosol] -> 12,15,18,21-tetracosatetraenoyl-CoA [cytosol] + L-carnitine [cytosol]. (reversible) (No2), encoded by CPT1C.
- 0.0057438 prot_Q92523 [extracellular] + pmet_HMR_2877_REV [cytosol] -> 12,15,18,21-tetracosatetraenoyl-CoA [cytosol] + L-carnitine [cytosol]. (reversible) (No3), encoded by CPT1B.
- 0.0057438 prot_Q8TCG5 [extracellular] + pmet_HMR_2877 [cytosol] -> 12,15,18,21-tetracosatetraenoylcarnitine [cytosol] + CoA [cytosol]. (No2), encoded by CPT1C.
- 0.0057438 prot_Q92523 [extracellular] + pmet_HMR_2877 [cytosol] -> 12,15,18,21-tetracosatetraenoylcarnitine [cytosol] + CoA [cytosol]. (No3), encoded by CPT1B.
- 0.0057438 prot_Q8TCG5 [extracellular] + pmet_HMR_2774_REV [cytosol] -> 10,13,16-docosatrienoyl-CoA [cytosol] + L-carnitine [cytosol]. (reversible) (No2), encoded by CPT1C.
- 0.0057438 prot_Q92523 [extracellular] + pmet_HMR_2774_REV [cytosol] -> 10,13,16-docosatrienoyl-CoA [cytosol] + L-carnitine [cytosol]. (reversible) (No3), encoded by CPT1B.
- 0.0057438 prot_Q8TCG5 [extracellular] + pmet_HMR_2774 [cytosol] -> 10,13,16-docosatrienoylcarnitine [cytosol] + CoA [cytosol]. (No2), encoded by CPT1C.
- 0.0057438 prot_Q92523 [extracellular] + pmet_HMR_2774 [cytosol] -> 10,13,16-docosatrienoylcarnitine [cytosol] + CoA [cytosol]. (No3), encoded by CPT1B.
- 0.0057438 prot_Q8TCG5 [extracellular] + pmet_HMR_2771_REV [cytosol] -> (13Z,16Z)-docosadienoyl-CoA [cytosol] + L-carnitine [cytosol]. (reversible) (No2), encoded by CPT1C.
- 0.0057438 prot_Q92523 [extracellular] + pmet_HMR_2771_REV [cytosol] -> (13Z,16Z)-docosadienoyl-CoA [cytosol] + L-carnitine [cytosol]. (reversible) (No3), encoded by CPT1B.
- 0.0057438 prot_Q8TCG5 [extracellular] + pmet_HMR_2771 [cytosol] -> (13Z,16Z)-docosadienoylcarnitine [cytosol] + CoA [cytosol] + H+ [cytosol]. (No2), encoded by CPT1C.
- 0.0057438 prot_Q92523 [extracellular] + pmet_HMR_2771 [cytosol] -> (13Z,16Z)-docosadienoylcarnitine [cytosol] + CoA [cytosol] + H+ [cytosol]. (No3), encoded by CPT1B.
- 0.0057438 prot_Q8TCG5 [extracellular] + pmet_HMR_2768_REV [cytosol] -> (11Z,14Z)-eicosadienoyl-CoA [cytosol] + L-carnitine [cytosol]. (reversible) (No2), encoded by CPT1C.
- 0.0057438 prot_Q92523 [extracellular] + pmet_HMR_2768_REV [cytosol] -> (11Z,14Z)-eicosadienoyl-CoA [cytosol] + L-carnitine [cytosol]. (reversible) (No3), encoded by CPT1B.
- 0.0057438 prot_Q8TCG5 [extracellular] + pmet_HMR_2768 [cytosol] -> CoA [cytosol] + eicosadienoylcarnitine [cytosol]. (No2), encoded by CPT1C.
- 0.0057438 prot_Q92523 [extracellular] + pmet_HMR_2768 [cytosol] -> CoA [cytosol] + eicosadienoylcarnitine [cytosol]. (No3), encoded by CPT1B.
- 0.0057438 prot_Q8TCG5 [extracellular] + pmet_HMR_2762_REV [cytosol] -> (4Z,7Z,10Z,13Z,16Z)-docosapentaenoyl-CoA [cytosol] + L-carnitine [cytosol]. (reversible) (No2), encoded by CPT1C.
- 0.0057438 prot_Q92523 [extracellular] + pmet_HMR_2762_REV [cytosol] -> (4Z,7Z,10Z,13Z,16Z)-docosapentaenoyl-CoA [cytosol] + L-carnitine [cytosol]. (reversible) (No3), encoded by CPT1B.
- 0.0057438 prot_Q8TCG5 [extracellular] + pmet_HMR_2762 [cytosol] -> (4Z,7Z,10Z,13Z,16Z)-docosapentaenoylcarnitine [cytosol] + CoA [cytosol]. (No2), encoded by CPT1C.
- 0.0057438 prot_Q92523 [extracellular] + pmet_HMR_2762 [cytosol] -> (4Z,7Z,10Z,13Z,16Z)-docosapentaenoylcarnitine [cytosol] + CoA [cytosol]. (No3), encoded by CPT1B.
- 0.0057438 prot_Q8TCG5 [extracellular] + pmet_HMR_2759_REV [cytosol] -> (7Z,10Z,13Z,16Z)-docosatetraenoyl-CoA [cytosol] + L-carnitine [cytosol]. (reversible) (No2), encoded by CPT1C.
- 0.0057438 prot_Q92523 [extracellular] + pmet_HMR_2759_REV [cytosol] -> (7Z,10Z,13Z,16Z)-docosatetraenoyl-CoA [cytosol] + L-carnitine [cytosol]. (reversible) (No3), encoded by CPT1B.
- 0.0057438 prot_Q8TCG5 [extracellular] + pmet_HMR_2759 [cytosol] -> CoA [cytosol] + ocosatetraenoylcarnitine [cytosol]. (No2), encoded by CPT1C.
- 0.0057438 prot_Q92523 [extracellular] + pmet_HMR_2759 [cytosol] -> CoA [cytosol] + ocosatetraenoylcarnitine [cytosol]. (No3), encoded by CPT1B.
- 0.0057438 prot_Q8TCG5 [extracellular] + pmet_HMR_2739_REV [cytosol] -> 10,13,16,19-docosatetraenoyl-CoA [cytosol] + L-carnitine [cytosol]. (reversible) (No2), encoded by CPT1C.
- 0.0057438 prot_Q92523 [extracellular] + pmet_HMR_2739_REV [cytosol] -> 10,13,16,19-docosatetraenoyl-CoA [cytosol] + L-carnitine [cytosol]. (reversible) (No3), encoded by CPT1B.
- 0.0057438 prot_Q8TCG5 [extracellular] + pmet_HMR_2739 [cytosol] -> 10,13,16,19-docosatetraenoylcarnitine [cytosol] + CoA [cytosol]. (No2), encoded by CPT1C.
- 0.0057438 prot_Q92523 [extracellular] + pmet_HMR_2739 [cytosol] -> 10,13,16,19-docosatetraenoylcarnitine [cytosol] + CoA [cytosol]. (No3), encoded by CPT1B.
- 0.0057438 prot_Q8TCG5 [extracellular] + pmet_HMR_2736_REV [cytosol] -> 13,16,19-docosatrienoyl-CoA [cytosol] + L-carnitine [cytosol]. (reversible) (No2), encoded by CPT1C.
- 0.0057438 prot_Q92523 [extracellular] + pmet_HMR_2736_REV [cytosol] -> 13,16,19-docosatrienoyl-CoA [cytosol] + L-carnitine [cytosol]. (reversible) (No3), encoded by CPT1B.
- 0.0057438 prot_Q8TCG5 [extracellular] + pmet_HMR_2736 [cytosol] -> 13,16,19-docosatrienoylcarnitine [cytosol] + CoA [cytosol]. (No2), encoded by CPT1C.
- 0.0057438 prot_Q92523 [extracellular] + pmet_HMR_2736 [cytosol] -> 13,16,19-docosatrienoylcarnitine [cytosol] + CoA [cytosol]. (No3), encoded by CPT1B.
- 0.0057438 prot_Q8TCG5 [extracellular] + pmet_HMR_2733_REV [cytosol] -> (11Z,14Z,17Z)-eicosatrienoyl-CoA [cytosol] + L-carnitine [cytosol]. (reversible) (No2), encoded by CPT1C.
- 0.0057438 prot_Q92523 [extracellular] + pmet_HMR_2733_REV [cytosol] -> (11Z,14Z,17Z)-eicosatrienoyl-CoA [cytosol] + L-carnitine [cytosol]. (reversible) (No3), encoded by CPT1B.
- 0.0057438 prot_Q8TCG5 [extracellular] + pmet_HMR_2733 [cytosol] -> (11Z,14Z,17Z)-eicosatrienoylcarnitine [cytosol] + CoA [cytosol]. (No2), encoded by CPT1C.
- 0.0057438 prot_Q92523 [extracellular] + pmet_HMR_2733 [cytosol] -> (11Z,14Z,17Z)-eicosatrienoylcarnitine [cytosol] + CoA [cytosol]. (No3), encoded by CPT1B.
- 0.0057438 prot_Q8TCG5 [extracellular] + pmet_HMR_2730_REV [cytosol] -> (4Z,7Z,10Z,13Z,16Z,19Z)-docosahexaenoyl-CoA [cytosol] + L-carnitine [cytosol]. (reversible) (No2), encoded by CPT1C.
- 0.0057438 prot_Q92523 [extracellular] + pmet_HMR_2730_REV [cytosol] -> (4Z,7Z,10Z,13Z,16Z,19Z)-docosahexaenoyl-CoA [cytosol] + L-carnitine [cytosol]. (reversible) (No3), encoded by CPT1B.
- 0.0057438 prot_Q8TCG5 [extracellular] + pmet_HMR_2730 [cytosol] -> CoA [cytosol] + docosahexaenoylcarnitine [cytosol]. (No2), encoded by CPT1C.
- 0.0057438 prot_Q92523 [extracellular] + pmet_HMR_2730 [cytosol] -> CoA [cytosol] + docosahexaenoylcarnitine [cytosol]. (No3), encoded by CPT1B.
- 0.0057438 prot_Q8TCG5 [extracellular] + pmet_HMR_2726_REV [cytosol] -> (7Z,10Z,13Z,16Z,19Z)-docosapentaenoyl-CoA [cytosol] + L-carnitine [cytosol]. (reversible) (No2), encoded by CPT1C.
- 0.0057438 prot_Q92523 [extracellular] + pmet_HMR_2726_REV [cytosol] -> (7Z,10Z,13Z,16Z,19Z)-docosapentaenoyl-CoA [cytosol] + L-carnitine [cytosol]. (reversible) (No3), encoded by CPT1B.
- 0.0057438 prot_Q8TCG5 [extracellular] + pmet_HMR_2726 [cytosol] -> (7Z,10Z,13Z,16Z,19Z)-docosapentaenoylcarnitine [cytosol] + CoA [cytosol]. (No2), encoded by CPT1C.
- 0.0057438 prot_Q92523 [extracellular] + pmet_HMR_2726 [cytosol] -> (7Z,10Z,13Z,16Z,19Z)-docosapentaenoylcarnitine [cytosol] + CoA [cytosol]. (No3), encoded by CPT1B.
- 0.0057438 prot_Q8TCG5 [extracellular] + pmet_HMR_2720_REV [cytosol] -> (5Z,8Z,11Z,14Z,17Z)-eicosapentaenoyl-CoA [cytosol] + L-carnitine [cytosol]. (reversible) (No2), encoded by CPT1C.
- 0.0057438 prot_Q92523 [extracellular] + pmet_HMR_2720_REV [cytosol] -> (5Z,8Z,11Z,14Z,17Z)-eicosapentaenoyl-CoA [cytosol] + L-carnitine [cytosol]. (reversible) (No3), encoded by CPT1B.
- 0.0057438 prot_Q8TCG5 [extracellular] + pmet_HMR_2720 [cytosol] -> (5Z,8Z,11Z,14Z,17Z)-eicosapentaenoylcarnitine [cytosol] + CoA [cytosol]. (No2), encoded by CPT1C.
- 0.0057438 prot_Q92523 [extracellular] + pmet_HMR_2720 [cytosol] -> (5Z,8Z,11Z,14Z,17Z)-eicosapentaenoylcarnitine [cytosol] + CoA [cytosol]. (No3), encoded by CPT1B.
- 0.0057438 prot_Q8TCG5 [extracellular] + pmet_HMR_2717_REV [cytosol] -> (8Z,11Z,14Z,17Z)-eicosatetraenoyl-CoA [cytosol] + L-carnitine [cytosol]. (reversible) (No2), encoded by CPT1C.
- 0.0057438 prot_Q92523 [extracellular] + pmet_HMR_2717_REV [cytosol] -> (8Z,11Z,14Z,17Z)-eicosatetraenoyl-CoA [cytosol] + L-carnitine [cytosol]. (reversible) (No3), encoded by CPT1B.
- 0.0057438 prot_Q8TCG5 [extracellular] + pmet_HMR_2717 [cytosol] -> (8Z,11Z,14Z,17Z)-eicosatetraenoylcarnitine [cytosol] + CoA [cytosol]. (No2), encoded by CPT1C.
- 0.0057438 prot_Q92523 [extracellular] + pmet_HMR_2717 [cytosol] -> (8Z,11Z,14Z,17Z)-eicosatetraenoylcarnitine [cytosol] + CoA [cytosol]. (No3), encoded by CPT1B.
- 0.0057438 prot_Q8TCG5 [extracellular] + pmet_HMR_2714_REV [cytosol] -> (6Z,9Z,12Z,15Z)-octadecatetraenoyl-CoA [cytosol] + L-carnitine [cytosol]. (reversible) (No2), encoded by CPT1C.
- 0.0057438 prot_Q92523 [extracellular] + pmet_HMR_2714_REV [cytosol] -> (6Z,9Z,12Z,15Z)-octadecatetraenoyl-CoA [cytosol] + L-carnitine [cytosol]. (reversible) (No3), encoded by CPT1B.
- 0.0057438 prot_Q8TCG5 [extracellular] + pmet_HMR_2714 [cytosol] -> (6Z,9Z,12Z,15Z)-octadecatetraenoylcarnitine [cytosol] + CoA [cytosol]. (No2), encoded by CPT1C.
- 0.0057438 prot_Q92523 [extracellular] + pmet_HMR_2714 [cytosol] -> (6Z,9Z,12Z,15Z)-octadecatetraenoylcarnitine [cytosol] + CoA [cytosol]. (No3), encoded by CPT1B.
- 0.0057438 prot_Q8TCG5 [extracellular] + pmet_HMR_2708_REV [cytosol] -> (11Z)-docosenoyl-CoA [cytosol] + L-carnitine [cytosol]. (reversible) (No2), encoded by CPT1C.
- 0.0057438 prot_Q92523 [extracellular] + pmet_HMR_2708_REV [cytosol] -> (11Z)-docosenoyl-CoA [cytosol] + L-carnitine [cytosol]. (reversible) (No3), encoded by CPT1B.
- 0.0057438 prot_Q8TCG5 [extracellular] + pmet_HMR_2708 [cytosol] -> CoA [cytosol] + docosenoylcarnitine(11) [cytosol]. (No2), encoded by CPT1C.
- 0.0057438 prot_Q92523 [extracellular] + pmet_HMR_2708 [cytosol] -> CoA [cytosol] + docosenoylcarnitine(11) [cytosol]. (No3), encoded by CPT1B.
- 0.0057438 prot_Q8TCG5 [extracellular] + pmet_HMR_2705_REV [cytosol] -> (13Z)-docosenoyl-CoA [cytosol] + L-carnitine [cytosol]. (reversible) (No2), encoded by CPT1C.
- 0.0057438 prot_Q92523 [extracellular] + pmet_HMR_2705_REV [cytosol] -> (13Z)-docosenoyl-CoA [cytosol] + L-carnitine [cytosol]. (reversible) (No3), encoded by CPT1B.
- 0.0057438 prot_Q8TCG5 [extracellular] + pmet_HMR_2705 [cytosol] -> CoA [cytosol] + docosenoylcarnitine [cytosol]. (No2), encoded by CPT1C.
- 0.0057438 prot_Q92523 [extracellular] + pmet_HMR_2705 [cytosol] -> CoA [cytosol] + docosenoylcarnitine [cytosol]. (No3), encoded by CPT1B.
- 0.0057438 prot_Q8TCG5 [extracellular] + pmet_HMR_2693_REV [cytosol] -> (5Z,8Z,11Z)-eicosatrienoyl-CoA [cytosol] + L-carnitine [cytosol]. (reversible) (No2), encoded by CPT1C.
- 0.0057438 prot_Q92523 [extracellular] + pmet_HMR_2693_REV [cytosol] -> (5Z,8Z,11Z)-eicosatrienoyl-CoA [cytosol] + L-carnitine [cytosol]. (reversible) (No3), encoded by CPT1B.
- 0.0057438 prot_Q8TCG5 [extracellular] + pmet_HMR_2693 [cytosol] -> (5Z,8Z,11Z)-eicosatrienoylcarnitine [cytosol] + CoA [cytosol]. (No2), encoded by CPT1C.
- 0.0057438 prot_Q92523 [extracellular] + pmet_HMR_2693 [cytosol] -> (5Z,8Z,11Z)-eicosatrienoylcarnitine [cytosol] + CoA [cytosol]. (No3), encoded by CPT1B.
- 0.0057438 prot_Q8TCG5 [extracellular] + pmet_HMR_2690_REV [cytosol] -> (8Z,11Z)-eicosadienoyl-CoA [cytosol] + L-carnitine [cytosol]. (reversible) (No2), encoded by CPT1C.
- 0.0057438 prot_Q92523 [extracellular] + pmet_HMR_2690_REV [cytosol] -> (8Z,11Z)-eicosadienoyl-CoA [cytosol] + L-carnitine [cytosol]. (reversible) (No3), encoded by CPT1B.
- 0.0057438 prot_Q8TCG5 [extracellular] + pmet_HMR_2690 [cytosol] -> (8Z,11Z)-eicosadienoylcarnitine [cytosol] + CoA [cytosol]. (No2), encoded by CPT1C.
- 0.0057438 prot_Q92523 [extracellular] + pmet_HMR_2690 [cytosol] -> (8Z,11Z)-eicosadienoylcarnitine [cytosol] + CoA [cytosol]. (No3), encoded by CPT1B.
- 0.0057438 prot_Q8TCG5 [extracellular] + pmet_HMR_2687_REV [cytosol] -> 9-eicosenoyl-CoA [cytosol] + L-carnitine [cytosol]. (reversible) (No2), encoded by CPT1C.
- 0.0057438 prot_Q92523 [extracellular] + pmet_HMR_2687_REV [cytosol] -> 9-eicosenoyl-CoA [cytosol] + L-carnitine [cytosol]. (reversible) (No3), encoded by CPT1B.
- 0.0057438 prot_Q8TCG5 [extracellular] + pmet_HMR_2687 [cytosol] -> CoA [cytosol] + eicosenoylcarnitine(11) [cytosol]. (No2), encoded by CPT1C.
- 0.0057438 prot_Q92523 [extracellular] + pmet_HMR_2687 [cytosol] -> CoA [cytosol] + eicosenoylcarnitine(11) [cytosol]. (No3), encoded by CPT1B.
- 0.0057438 prot_Q8TCG5 [extracellular] + pmet_HMR_2684_REV [cytosol] -> (11Z)-eicosenoyl-CoA [cytosol] + L-carnitine [cytosol]. (reversible) (No2), encoded by CPT1C.
- 0.0057438 prot_Q92523 [extracellular] + pmet_HMR_2684_REV [cytosol] -> (11Z)-eicosenoyl-CoA [cytosol] + L-carnitine [cytosol]. (reversible) (No3), encoded by CPT1B.
- 0.0057438 prot_Q8TCG5 [extracellular] + pmet_HMR_2684 [cytosol] -> CoA [cytosol] + eicosenoylcarnitine(9) [cytosol]. (No2), encoded by CPT1C.
- 0.0057438 prot_Q92523 [extracellular] + pmet_HMR_2684 [cytosol] -> CoA [cytosol] + eicosenoylcarnitine(9) [cytosol]. (No3), encoded by CPT1B.
- 0.0057438 prot_Q8TCG5 [extracellular] + pmet_HMR_2681_REV [cytosol] -> (13Z)-eicosenoyl-CoA [cytosol] + L-carnitine [cytosol]. (reversible) (No2), encoded by CPT1C.
- 0.0057438 prot_Q92523 [extracellular] + pmet_HMR_2681_REV [cytosol] -> (13Z)-eicosenoyl-CoA [cytosol] + L-carnitine [cytosol]. (reversible) (No3), encoded by CPT1B.
- 0.0057438 prot_Q8TCG5 [extracellular] + pmet_HMR_2681 [cytosol] -> CoA [cytosol] + eicosenoylcarnitine(7) [cytosol]. (No2), encoded by CPT1C.
- 0.0057438 prot_Q92523 [extracellular] + pmet_HMR_2681 [cytosol] -> CoA [cytosol] + eicosenoylcarnitine(7) [cytosol]. (No3), encoded by CPT1B.
- 0.0057438 prot_Q8TCG5 [extracellular] + pmet_HMR_2672_REV [cytosol] -> (6Z,9Z)-octadecadienoyl-CoA [cytosol] + L-carnitine [cytosol]. (reversible) (No2), encoded by CPT1C.
- 0.0057438 prot_Q92523 [extracellular] + pmet_HMR_2672_REV [cytosol] -> (6Z,9Z)-octadecadienoyl-CoA [cytosol] + L-carnitine [cytosol]. (reversible) (No3), encoded by CPT1B.
- 0.0057438 prot_Q8TCG5 [extracellular] + pmet_HMR_2672 [cytosol] -> (6Z,9Z)-octadecadienoylcarnitine [cytosol] + CoA [cytosol]. (No2), encoded by CPT1C.
- 0.0057438 prot_Q92523 [extracellular] + pmet_HMR_2672 [cytosol] -> (6Z,9Z)-octadecadienoylcarnitine [cytosol] + CoA [cytosol]. (No3), encoded by CPT1B.
- 0.0057438 prot_Q8TCG5 [extracellular] + pmet_HMR_2669_REV [cytosol] -> (7Z)-octadecenoyl-CoA [cytosol] + L-carnitine [cytosol]. (reversible) (No2), encoded by CPT1C.
- 0.0057438 prot_Q92523 [extracellular] + pmet_HMR_2669_REV [cytosol] -> (7Z)-octadecenoyl-CoA [cytosol] + L-carnitine [cytosol]. (reversible) (No3), encoded by CPT1B.
- 0.0057438 prot_Q8TCG5 [extracellular] + pmet_HMR_2669 [cytosol] -> CoA [cytosol] + octadecenoylcarnitine(11) [cytosol]. (No2), encoded by CPT1C.
- 0.0057438 prot_Q92523 [extracellular] + pmet_HMR_2669 [cytosol] -> CoA [cytosol] + octadecenoylcarnitine(11) [cytosol]. (No3), encoded by CPT1B.
- 0.0057438 prot_Q8TCG5 [extracellular] + pmet_HMR_2666_REV [cytosol] -> (9E)-octadecenoyl-CoA [cytosol] + L-carnitine [cytosol]. (reversible) (No2), encoded by CPT1C.
- 0.0057438 prot_Q92523 [extracellular] + pmet_HMR_2666_REV [cytosol] -> (9E)-octadecenoyl-CoA [cytosol] + L-carnitine [cytosol]. (reversible) (No3), encoded by CPT1B.
- 0.0057438 prot_Q8TCG5 [extracellular] + pmet_HMR_2666 [cytosol] -> (9E)-octadecenoylcarnitine [cytosol] + CoA [cytosol]. (No2), encoded by CPT1C.
- 0.0057438 prot_Q92523 [extracellular] + pmet_HMR_2666 [cytosol] -> (9E)-octadecenoylcarnitine [cytosol] + CoA [cytosol]. (No3), encoded by CPT1B.
- 0.0057438 prot_Q8TCG5 [extracellular] + pmet_HMR_2657_REV [cytosol] -> (13Z)-octadecenoyl-CoA [cytosol] + L-carnitine [cytosol]. (reversible) (No2), encoded by CPT1C.
- 0.0057438 prot_Q92523 [extracellular] + pmet_HMR_2657_REV [cytosol] -> (13Z)-octadecenoyl-CoA [cytosol] + L-carnitine [cytosol]. (reversible) (No3), encoded by CPT1B.
- 0.0057438 prot_Q8TCG5 [extracellular] + pmet_HMR_2657 [cytosol] -> CoA [cytosol] + octadecenoylcarnitine(5) [cytosol]. (No2), encoded by CPT1C.
- 0.0057438 prot_Q92523 [extracellular] + pmet_HMR_2657 [cytosol] -> CoA [cytosol] + octadecenoylcarnitine(5) [cytosol]. (No3), encoded by CPT1B.
- 0.0057438 prot_Q8TCG5 [extracellular] + pmet_HMR_2651_REV [cytosol] -> 9-heptadecenoyl-CoA [cytosol] + L-carnitine [cytosol]. (reversible) (No2), encoded by CPT1C.
- 0.0057438 prot_Q92523 [extracellular] + pmet_HMR_2651_REV [cytosol] -> 9-heptadecenoyl-CoA [cytosol] + L-carnitine [cytosol]. (reversible) (No3), encoded by CPT1B.
- 0.0057438 prot_Q8TCG5 [extracellular] + pmet_HMR_2651 [cytosol] -> CoA [cytosol] + heptadecenoylcarnitine(8) [cytosol]. (No2), encoded by CPT1C.
- 0.0057438 prot_Q92523 [extracellular] + pmet_HMR_2651 [cytosol] -> CoA [cytosol] + heptadecenoylcarnitine(8) [cytosol]. (No3), encoded by CPT1B.
- 0.0057438 prot_Q8TCG5 [extracellular] + pmet_HMR_2648_REV [cytosol] -> (10Z)-heptadecenoyl-CoA [cytosol] + L-carnitine [cytosol]. (reversible) (No2), encoded by CPT1C.
- 0.0057438 prot_Q92523 [extracellular] + pmet_HMR_2648_REV [cytosol] -> (10Z)-heptadecenoyl-CoA [cytosol] + L-carnitine [cytosol]. (reversible) (No3), encoded by CPT1B.
- 0.0057438 prot_Q8TCG5 [extracellular] + pmet_HMR_2648 [cytosol] -> CoA [cytosol] + heptadecenoylcarnitine(7) [cytosol]. (No2), encoded by CPT1C.
- 0.0057438 prot_Q92523 [extracellular] + pmet_HMR_2648 [cytosol] -> CoA [cytosol] + heptadecenoylcarnitine(7) [cytosol]. (No3), encoded by CPT1B.
- 0.0057438 prot_Q8TCG5 [extracellular] + pmet_HMR_2633_REV [cytosol] -> 7-hexadecenoyl-CoA [cytosol] + L-carnitine [cytosol]. (reversible) (No2), encoded by CPT1C.
- 0.0057438 prot_Q92523 [extracellular] + pmet_HMR_2633_REV [cytosol] -> 7-hexadecenoyl-CoA [cytosol] + L-carnitine [cytosol]. (reversible) (No3), encoded by CPT1B.
- 0.0057438 prot_Q8TCG5 [extracellular] + pmet_HMR_2633 [cytosol] -> CoA [cytosol] + hexadecenoylcarnitine(9) [cytosol]. (No2), encoded by CPT1C.
- 0.0057438 prot_Q92523 [extracellular] + pmet_HMR_2633 [cytosol] -> CoA [cytosol] + hexadecenoylcarnitine(9) [cytosol]. (No3), encoded by CPT1B.
- 0.0057438 prot_Q8TCG5 [extracellular] + pmet_HMR_2620_REV [cytosol] -> 5-tetradecenoyl-CoA [cytosol] + L-carnitine [cytosol]. (reversible) (No2), encoded by CPT1C.
- 0.0057438 prot_Q92523 [extracellular] + pmet_HMR_2620_REV [cytosol] -> 5-tetradecenoyl-CoA [cytosol] + L-carnitine [cytosol]. (reversible) (No3), encoded by CPT1B.
- 0.0057438 prot_Q8TCG5 [extracellular] + pmet_HMR_2620 [cytosol] -> CoA [cytosol] + tetradecenoylcarnitine(9) [cytosol]. (No2), encoded by CPT1C.
- 0.0057438 prot_Q92523 [extracellular] + pmet_HMR_2620 [cytosol] -> CoA [cytosol] + tetradecenoylcarnitine(9) [cytosol]. (No3), encoded by CPT1B.
- 0.0057438 prot_Q8TCG5 [extracellular] + pmet_HMR_2614_REV [cytosol] -> (7Z)-tetradecenoyl-CoA [cytosol] + L-carnitine [cytosol]. (reversible) (No2), encoded by CPT1C.
- 0.0057438 prot_Q92523 [extracellular] + pmet_HMR_2614_REV [cytosol] -> (7Z)-tetradecenoyl-CoA [cytosol] + L-carnitine [cytosol]. (reversible) (No3), encoded by CPT1B.
- 0.0057438 prot_Q8TCG5 [extracellular] + pmet_HMR_2614 [cytosol] -> CoA [cytosol] + tetradecenoylcarnitine(7) [cytosol]. (No2), encoded by CPT1C.
- 0.0057438 prot_Q92523 [extracellular] + pmet_HMR_2614 [cytosol] -> CoA [cytosol] + tetradecenoylcarnitine(7) [cytosol]. (No3), encoded by CPT1B.
- 0.0057438 prot_Q8TCG5 [extracellular] + pmet_HMR_2611_REV [cytosol] -> (9E)-tetradecenoyl-CoA [cytosol] + L-carnitine [cytosol]. (reversible) (No2), encoded by CPT1C.
- 0.0057438 prot_Q92523 [extracellular] + pmet_HMR_2611_REV [cytosol] -> (9E)-tetradecenoyl-CoA [cytosol] + L-carnitine [cytosol]. (reversible) (No3), encoded by CPT1B.
- 0.0057438 prot_Q8TCG5 [extracellular] + pmet_HMR_2611 [cytosol] -> CoA [cytosol] + tetradecenoylcarnitine(5) [cytosol]. (No2), encoded by CPT1C.
- 0.0057438 prot_Q92523 [extracellular] + pmet_HMR_2611 [cytosol] -> CoA [cytosol] + tetradecenoylcarnitine(5) [cytosol]. (No3), encoded by CPT1B.
- 0.0057438 prot_Q8TCG5 [extracellular] + pmet_HMR_0159_REV [cytosol] -> butyryl-CoA [cytosol] + L-carnitine [cytosol]. (reversible) (No2), encoded by CPT1C.
- 0.0057438 prot_Q92523 [extracellular] + pmet_HMR_0159_REV [cytosol] -> butyryl-CoA [cytosol] + L-carnitine [cytosol]. (reversible) (No3), encoded by CPT1B.
- pmet_HMR_0159 [cytosol] + 0.0057438 prot_Q8TCG5 [extracellular] -> CoA [cytosol] + O-butanoylcarnitine [cytosol]. (No2), encoded by CPT1C.
- pmet_HMR_0159 [cytosol] + 0.0057438 prot_Q92523 [extracellular] -> CoA [cytosol] + O-butanoylcarnitine [cytosol]. (No3), encoded by CPT1B.